One subsystem of Path2Models BMID000000141730, a genome-scale metabolic model of Glaciecola nitratireducens (strain JCM 12485 / KCTC 12276 / FR1064): 4 reactions and 12 genes.
The model assigns no subsystems; reactions are grouped by the KEGG pathway of their KEGG reaction, so a group may be only a fragment of its pathway. Arrows are two-way because the pipeline did not curate directions.

1. (R)-3-Hydroxybutanoate:NAD+ oxidoreductase, EC 1.1.1.30
   (R)-3-hydroxybutanoate + NAD(+) <-> H(+) + NADH(2-) + acetoacetate  (intracellular)
   Genes: GNIT_2184 or MetaCyc_GJU2_2184_MONOMER

2. (S)-3-hydroxy-3-methylglutaryl-CoA acetoacetate-lyase (acetyl-CoA-forming), EC 4.1.3.4
   acetoacetate + acetyl-CoA(4-) <-> (3S)-3-hydroxy-3-methylglutaryl-CoA(5-)  (intracellular)
   Genes: GNIT_1695 or GNIT_3182 or MetaCyc_GJU2_1695_MONOMER or MetaCyc_GJU2_3182_MONOMER

3. succinyl-CoA:acetoacetate CoA-transferase, EC 2.8.3.5
   acetoacetate + succinyl-CoA(5-) <-> acetoacetyl-CoA(4-) + succinate(2-)  (intracellular)
   Genes: GNIT_1960 or GNIT_1961

4. Acetyl-CoA:acetyl-CoA C-acetyltransferase, EC 2.3.1.16, 2.3.1.9
   CoA + acetoacetyl-CoA(4-) <-> 2 acetyl-CoA(4-)  (intracellular)
   Genes: GNIT_0113 or GNIT_0230 or GNIT_1701 or GNIT_3171

Genes: GNIT_0113, GNIT_0230, GNIT_1701, GNIT_3171, GNIT_1695, GNIT_3182, MetaCyc_GJU2_1695_MONOMER, MetaCyc_GJU2_3182_MONOMER, GNIT_2184, MetaCyc_GJU2_2184_MONOMER, GNIT_1960, GNIT_1961

Subsystem: Synthesis and degradation of ketone bodies